Cardiolipin Biosynthesis CL(20:3(11Z,14Z,17Z)/22:5(4Z,7Z,10Z,13Z,16Z)/22:5(7Z,10Z,13Z,16Z,19Z)/20:3(11Z,14Z,17Z)) (SMP0253886)

Organism: Homo sapiens
Category: Metabolite Pathway / Metabolic

Summary:
Cardiolipin (CL) is an important component of the inner mitochondrial membrane where it constitutes about 20% of the total lipid composition. It is essential for the optimal function of numerous enzymes that are involved in mitochondrial energy metabolism (Wikipedia). Cardiolipin biosynthesis occurs mainly in the mitochondria, but there also exists an alternative synthesis route for CDP-diacylglycerol that takes place in the endoplasmic reticulum. This second route may supplement this pathway. All membrane-localized enzymes are coloured dark green in the image. First, dihydroxyacetone phosphate (or glycerone phosphate) from glycolysis is used by the cytosolic enzyme glycerol-3-phosphate dehydrogenase [NAD(+)] to synthesize sn-glycerol 3-phosphate. Second, the mitochondrial outer membrane enzyme glycerol-3-phosphate acyltransferase esterifies an acyl-group to the sn-1 position of sn-glycerol 3-phosphate to form 1-acyl-sn-glycerol 3-phosphate (lysophosphatidic acid or LPA). Third, the enzyme 1-acyl-sn-glycerol-3-phosphate acyltransferase converts LPA into phosphatidic acid (PA or 1,2-diacyl-sn-glycerol 3-phosphate) by esterifying an acyl-group to the sn-2 position of the glycerol backbone. PA is then transferred to the inner mitochondrial membrane to continue cardiolipin synthesis. Fourth, magnesium-dependent phosphatidate cytidylyltransferase catalyzes the conversion of PA into CDP-diacylglycerol. Fifth, CDP-diacylglycerol--glycerol-3-phosphate 3-phosphatidyltransferase synthesizes phosphatidylglycerophosphate (PGP). Sixth, phosphatidylglycerophosphatase and protein-tyrosine phosphatase dephosphorylates PGP to form phosphatidylglycerol (PG). Last, cardiolipin synthase catalyzes the synthesis of cardiolipin by transferring a phosphatidyl group from a second CDP-diacylglycerol to PG. It requires a divalent metal cation cofactor.

Reactions among these elements:
1. Dihydroxyacetone phosphate + NADH => Glycerol 3-phosphate + NAD; enzyme: Glycerol-3-phosphate dehydrogenase [NAD(+)], cytoplasmic (GPD1)

Proteins:
Glycerol-3-phosphate dehydrogenase [NAD(+)], cytoplasmic (GPD1, P21695); 1-Acyl-sn-glycerol-3-phosphate acyltransferase epsilon (AGPAT5, Q9NUQ2); Phosphatidate cytidylyltransferase 2 (CDS2, O95674); CDP-diacylglycerol--glycerol-3-phosphate 3-phosphatidyltransferase, mitochondrial (PGS1, Q32NB8); Phosphatidylglycerophosphatase and protein-tyrosine phosphatase 1 (PTPMT1, Q8WUK0); Cardiolipin synthase (CRLS1, Q9UJA2); Glycerol-3-phosphate acyltransferase

Genes in the diagram:
GPAM

Metabolites:
Coenzyme A; Cytidine monophosphate; Cytidine triphosphate; Dihydroxyacetone phosphate; Eicosatrienoyl-CoA; Glycerol 3-phosphate; Hydrogen Ion; NAD; NADH; Osbondoyl-CoA; PG(16:0/16:0); Phosphate; Pyrophosphate; Water

References:
PMID 16678169, PMID 21173190, PMID 22409430, PMID 18238778, PMID 24549054, PMID 7772607, PMID 14702039, PMID 17974005